SRR9220534.asm1 (Gibbons-Lab/2021_microbiome_course_data): Sulfur metabolism
Organism: an organism or community that the file does not name
5 reactions and 5 genes.
The model file names no subsystems; reactions are grouped by the subsystem or pathway that their identifiers have in BiGG, VMH, KEGG or MetaCyc, so a group may be only a fragment of its pathway.

1. Adenosine 5'-phosphosulfate reductase;, EC 1.8.4.10
   Adenosine 5'-phosphosulfate + Reduced thioredoxin => AMP + 2 H+ + Sulfite + Oxidized thioredoxin  (cytosol)
   Genes: k141_23_17 or k141_87_6 or k141_92_7

2. Adenosine 5  phosphosulfate reductase
   Adenosine 5'-phosphosulfate + Glutaredoxin (reduced) => AMP + Glutaredoxin (oxidized) + 2 H+ + Sulfite  (cytosol)
   Genes: k141_76_83

3. FMNH2 dependent monooxygenase  pentanesulfonate
   Reduced FMN + O2 + Pentanesulfonate => FMN C17H19N4O9P + H2O + H+ + Pentanal + Sulfite  (cytosol)
   Genes: k141_18_73

4. FMNH2 dependent monooxygenase
   Reduced FMN + O2 + Taurine => Aminoacetaldehyde + FMN C17H19N4O9P + H2O + H+ + Sulfite  (cytosol)
   Genes: k141_18_73

5. Aminoacetaldehyde oxidation
   Aminoacetaldehyde + H2O + NAD+ <=> Glycine + 2 H+ + NADH  (cytosol)

Genes: k141_23_17, k141_87_6, k141_92_7, k141_76_83, k141_18_73